# Metabolic pathways - Pseudonocardia autotrophica (part 6 of 9)
KEGG pathway paut01100
Organism: Pseudonocardia autotrophica (Prokaryotes > Bacteria > Actinomycetota > Pseudonocardia)
Genes are placed on KEGG's reference pathway by orthology. The organism may not use every step.

Further reactions
* 2-Methoxy-6-all-trans-polyprenyl-1,4-benzoquinol <=> 5-Methoxy-2-methyl-3-(all-trans-polyprenyl)benzene-1,4-diol. S-Adenosyl-L-methionine + 2-Methoxy-6-all-trans-polyprenyl-1,4-benzoquinol <=> S-Adenosyl-L-homocysteine + 5-Methoxy-2-methyl-3-(all-trans-polyprenyl)benzene-1,4-diol (R09737, EC 2.1.1.201). Catalysed by demethylmenaquinone methyltransferase / 2-methoxy-6-polyprenyl-1,4-benzoquinol methylase: menG.
* UDP-glucose <=> UDP-glucuronate. UDP-glucose + H2O + 2 NAD+ <=> UDP-glucuronate + 2 NADH + 2 H+ (R00286, EC 1.1.1.22). Catalysed by UDPglucose 6-dehydrogenase: Pdca_52860.
* Xylitol <=> D-Xylulose. Xylitol + NAD+ <=> D-Xylulose + NADH + H+ (R01896, EC 1.1.1.14). Catalysed by L-iditol 2-dehydrogenase: Pdca_02740, Pdca_07790, Pdca_25700.
* D-Xylulose <=> D-Xylulose 5-phosphate. ATP + D-Xylulose <=> ADP + D-Xylulose 5-phosphate (R01639, EC 2.7.1.17). Catalysed by xylulokinase: Pdca_23330, xylB (Pdca_26060), Pdca_47000.
* 5,10-Methylenetetrahydromethanopterin <=> 5-Methyl-5,6,7,8-tetrahydromethanopterin. 5,10-Methylenetetrahydromethanopterin + Reduced coenzyme F420 <=> 5-Methyl-5,6,7,8-tetrahydromethanopterin + Coenzyme F420 (R04464, EC 1.5.98.2). Catalysed by 5,10-methylenetetrahydromethanopterin reductase: Pdca_12860, Pdca_25040, Pdca_29260, Pdca_36040.
* (6Z,9Z,12Z,15Z,18Z,21Z)-Tetracosahexaenoyl-CoA => (2E,6Z,9Z,12Z,15Z,18Z,21Z)-Tetracosaheptaenoyl-CoA. (6Z,9Z,12Z,15Z,18Z,21Z)-Tetracosahexaenoyl-CoA + Oxygen <=> (2E,6Z,9Z,12Z,15Z,18Z,21Z)-Tetracosaheptaenoyl-CoA + Hydrogen peroxide (R07934, EC 1.3.3.6). Catalysed by acyl-CoA oxidase: Pdca_64430.
* (6Z,9Z,12Z,15Z,18Z)-Tetracosapentaenoyl-CoA => (2E,6Z,9Z,12Z,15Z,18Z)-Tetracosahexaenoyl-CoA. (6Z,9Z,12Z,15Z,18Z)-Tetracosapentaenoyl-CoA + Oxygen <=> (2E,6Z,9Z,12Z,15Z,18Z)-Tetracosahexaenoyl-CoA + Hydrogen peroxide (R07950, EC 1.3.3.6). Catalysed by acyl-CoA oxidase: Pdca_64430.
* Anthraniloyl-CoA <=> 2-Methylquinolin-4-ol. Anthraniloyl-CoA + 2 Malonyl-CoA <=> 2-Methylquinolin-4-ol + 3 CO2 + 3 CoA (R12049, EC 2.3.1.-). Catalysed by acyl carrier protein: acpP (Pdca_20600).
* Indoleglycerol phosphate <=> Indole. Indoleglycerol phosphate <=> Indole + D-Glyceraldehyde 3-phosphate (R02340, EC 4.2.1.20). Catalysed by tryptophan synthase alpha chain: trpA; tryptophan synthase beta chain: trpB; tryptophan synthase beta chain: trpB2.
* Acetate <=> Acetyl-CoA. ATP + Acetate + CoA <=> AMP + Diphosphate + Acetyl-CoA (R00235, EC 6.2.1.1). Catalysed by acetyl-CoA synthetase: acs_1 (Pdca_04730), acs_2 (Pdca_39770), acs_3 (Pdca_43800), Pdca_49030, Pdca_62990, Pdca_63290.
* L-Gulonate <=> L-Gulono-1,4-lactone. L-Gulono-1,4-lactone + H2O <=> L-Gulonate (R02933, EC 3.1.1.17). Catalysed by gluconolactonase: Pdca_08260.
* 2-Amino-3-carboxymuconate semialdehyde <=> 2-Aminomuconate semialdehyde. 2-Amino-3-carboxymuconate semialdehyde <=> 2-Aminomuconate semialdehyde + CO2 (R04323, EC 4.1.1.45). Catalysed by aminocarboxymuconate-semialdehyde decarboxylase: Pdca_47710.
* 5,10-Methylenetetrahydrofolate <=> 5-Methyltetrahydrofolate. 5-Methyltetrahydrofolate + NAD+ <=> 5,10-Methylenetetrahydrofolate + NADH + H+ (R07168, EC 1.5.1.54). Catalysed by methylenetetrahydrofolate reductase (NADH): metF (Pdca_43130), Pdca_48130, Pdca_65180; methionine synthase / methylenetetrahydrofolate reductase (NADH): metF-2.
* 2-Oxo-3-hydroxy-4-phosphobutanoate <=> O-Phospho-4-hydroxy-L-threonine. O-Phospho-4-hydroxy-L-threonine + 2-Oxoglutarate <=> 2-Oxo-3-hydroxy-4-phosphobutanoate + L-Glutamate (R05085, EC 2.6.1.52). Catalysed by phosphoserine aminotransferase: serC.
* Pyridoxine phosphate <=> Pyridoxal phosphate. Pyridoxine phosphate + Oxygen <=> Hydrogen peroxide + Pyridoxal phosphate (R00278, EC 1.4.3.5). Catalysed by pyridoxamine 5'-phosphate oxidase: pdxH (Pdca_07360).
* L-4-Hydroxyphenylglycine + L-Arginine + L-Serine <=> Nocardicin G. 5 ATP + 3 L-4-Hydroxyphenylglycine + L-Arginine + L-Serine + H2O <=> 5 AMP + 5 Diphosphate + Nocardicin G + L-4-Hydroxyphenylglycyl-L-arginine (R10880). Catalysed by MbtH protein: Pdca_23610, Pdca_55560.
* Thiamin monophosphate <=> Thiamine. Thiamin monophosphate + H2O <=> Thiamine + Orthophosphate (R02135, EC 3.1.3.100). Catalysed by ribosome biogenesis GTPase / thiamine phosphate phosphatase: Pdca_56070.
* L-Tryptophan <=> Tryptamine. L-Tryptophan <=> Tryptamine + CO2 (R00685, EC 4.1.1.105, 4.1.1.28). Catalysed by aromatic-L-amino-acid/L-tryptophan decarboxylase: Pdca_29360, Pdca_29860.
* UDP-N-acetyl-alpha-D-glucosamine <=> UDP-2-acetamido-2,6-dideoxy-beta-L-arabino-hexos-4-ulose. UDP-N-acetyl-alpha-D-glucosamine <=> UDP-2-acetamido-2,6-dideoxy-beta-L-arabino-hexos-4-ulose + H2O (R09697, EC 4.2.1.115). Catalysed by UDP-N-acetylglucosamine 4,6-dehydratase: rkpL (Pdca_01600).
* 2-trans,6-trans-Farnesal <=> Farnesoic acid. 2-trans,6-trans-Farnesal + NAD+ + H2O <=> Farnesoic acid + NADH + H+ (R08146, EC 1.2.1.3). Catalysed by aldehyde dehydrogenase (NAD+): Pdca_05910, Pdca_20790, Pdca_29420, Pdca_37900, Pdca_38390, Pdca_39800, Pdca_47800, Pdca_50910, Pdca_50970, Pdca_52740.
* 3-Ureidopropionate <=> beta-Alanine. 3-Ureidopropionate + H2O <=> beta-Alanine + CO2 + Ammonia (R00905, EC 3.5.1.6). Catalysed by beta-ureidopropionase / N-carbamoyl-L-amino-acid hydrolase: Pdca_63140.
* (R)-3-Ureidoisobutyrate <=> (R)-3-Amino-2-methylpropanoate. (R)-3-Ureidoisobutyrate + H2O <=> (R)-3-Amino-2-methylpropanoate + CO2 + Ammonia (R04666, EC 3.5.1.6). Catalysed by beta-ureidopropionase / N-carbamoyl-L-amino-acid hydrolase: Pdca_63140.
* L-Threonine <=> 2-Oxobutanoate. L-Threonine <=> 2-Oxobutanoate + Ammonia (R00996, EC 4.3.1.19). Catalysed by threonine dehydratase: ilvA_1, Pdca_17070, ilvA_2.
* 7,8-Dihydroneopterin 3'-triphosphate <=> 6-Pyruvoyltetrahydropterin. 7,8-Dihydroneopterin 3'-triphosphate <=> 6-Pyruvoyltetrahydropterin + Triphosphate (R04286, EC 4.2.3.12). Catalysed by 6-pyruvoyltetrahydropterin/6-carboxytetrahydropterin synthase: Pdca_15740.
* L-Tyrosine <=> Tyramine. L-Tyrosine <=> Tyramine + CO2 (R00736, EC 4.1.1.28). Catalysed by aromatic-L-amino-acid/L-tryptophan decarboxylase: Pdca_29360, Pdca_29860.
* Very-long-chain acyl-CoA <=> Very-long-chain alpha-carboxyacyl-CoA. ATP + Very-long-chain acyl-CoA + HCO3- <=> ADP + Orthophosphate + Very-long-chain alpha-carboxyacyl-CoA (R13256, EC 6.4.1.-). Catalysed by acetyl-CoA/propionyl-CoA/long-chain acyl-CoA carboxylase, biotin carboxylase, biotin carboxyl carrier protein: Pdca_56850; propionyl-CoA/long-chain acyl-CoA carboxylase carboxyl transferase subunit: Pdca_56740; acyl-CoA carboxylase epsilon subunit: Pdca_56750.
* Sedoheptulose 7-phosphate <=> D-glycero-beta-D-manno-Heptose 7-phosphate (R05645, EC 5.3.1.28). Catalysed by D-sedoheptulose 7-phosphate isomerase: gmhA (Pdca_15920).
* Propanoyl-CoA <=> Propenoyl-CoA. Propanoyl-CoA + Oxygen <=> Propenoyl-CoA + Hydrogen peroxide (R12356, EC 1.3.3.6). Catalysed by acyl-CoA oxidase: Pdca_64430.
* 3-Oxopropanoate <=> Acetyl-CoA. 3-Oxopropanoate + CoA + NAD+ <=> Acetyl-CoA + CO2 + NADH + H+ (R00705, EC 1.2.1.18, 1.2.1.27). Catalysed by malonate-semialdehyde dehydrogenase (acetylating) / methylmalonate-semialdehyde dehydrogenase: mmsA (Pdca_44960), Pdca_61770.
* 3-Oxopropanoate <=> Acetyl-CoA. 3-Oxopropanoate + CoA + NADP+ <=> Acetyl-CoA + CO2 + NADPH + H+ (R00706, EC 1.2.1.18). Catalysed by malonate-semialdehyde dehydrogenase (acetylating) / methylmalonate-semialdehyde dehydrogenase: mmsA, Pdca_61770.
* O-Phospho-L-homoserine <=> L-Threonine. O-Phospho-L-homoserine + H2O <=> L-Threonine + Orthophosphate (R01466, EC 4.2.3.1). Catalysed by threonine synthase: thrC (Pdca_23040), Pdca_55200.
* 2,3-Dihydroxy-p-cumate <=> 2-Hydroxy-3-carboxy-6-oxo-7-methylocta-2,4-dienoate. 2,3-Dihydroxy-p-cumate + Oxygen <=> 2-Hydroxy-3-carboxy-6-oxo-7-methylocta-2,4-dienoate (R05248, EC 1.13.11.-). Catalysed by 2,3-dihydroxy-p-cumate/2,3-dihydroxybenzoate 3,4-dioxygenase: Pdca_37820.
* Acetoacetate <=> (R)-3-Hydroxybutanoate. (R)-3-Hydroxybutanoate + NAD+ <=> Acetoacetate + NADH + H+ (R01361, EC 1.1.1.30). Catalysed by 3-hydroxybutyrate dehydrogenase: Pdca_41610.
* Uracil <=> (Z)-3-Ureidoacrylate peracid. Uracil + Reduced FMN + Oxygen <=> (Z)-3-Ureidoacrylate peracid + FMN (R09936, EC 1.14.99.46). Catalysed by pyrimidine oxygenase: rutA_1 (Pdca_22210), rutA_2 (Pdca_66760).
* 3-Aminopropanal <=> beta-Alanine. 3-Aminopropanal + NAD+ + H2O <=> beta-Alanine + NADH + H+ (R00904, EC 1.2.1.3). Catalysed by aldehyde dehydrogenase (NAD+): Pdca_05910, Pdca_20790, Pdca_29420, Pdca_37900, Pdca_38390, Pdca_39800, Pdca_47800, Pdca_50910, Pdca_50970, Pdca_52740.
* 8-Amino-7-(carboxyamino)nonanoate <=> Dethiobiotin. 8-Amino-7-(carboxyamino)nonanoate + ATP <=> Dethiobiotin + ADP + Orthophosphate (R12934, EC 6.3.3.3). Catalysed by dethiobiotin synthetase: Pdca_24070, bioD.
* D-Glucose 1-phosphate <=> CDP-glucose. CTP + D-Glucose 1-phosphate <=> Diphosphate + CDP-glucose (R00956, EC 2.7.7.33). Catalysed by glucose-1-phosphate cytidylyltransferase: Pdca_09860, Pdca_53180.
* UDP-2-acetamido-3-amino-2,3-dideoxy-alpha-D-glucuronate <=> UDP-2,3-diacetamido-2,3-dideoxy-alpha-D-glucuronate. Acetyl-CoA + UDP-2-acetamido-3-amino-2,3-dideoxy-alpha-D-glucuronate <=> CoA + UDP-2,3-diacetamido-2,3-dideoxy-alpha-D-glucuronate (R10100, EC 2.3.1.201). Catalysed by UDP-2-acetamido-3-amino-2,3-dideoxy-glucuronate N-acetyltransferase: Pdca_01340.
* 1D-myo-Inositol 3-phosphate <=> myo-Inositol. 1D-myo-Inositol 3-phosphate + H2O <=> myo-Inositol + Orthophosphate (R01187, EC 3.1.3.25). Catalysed by myo-inositol-1(or 4)-monophosphatase: suhB_1 (Pdca_28620), suhB_3 (Pdca_59940).
* N4-Acetylaminobutanal <=> 4-Acetamidobutanoate. N4-Acetylaminobutanal + NAD+ + H2O <=> 4-Acetamidobutanoate + NADH + H+ (R05050, EC 1.2.1.3). Catalysed by aldehyde dehydrogenase (NAD+): Pdca_05910, Pdca_20790, Pdca_29420, Pdca_37900, Pdca_38390, Pdca_39800, Pdca_47800, Pdca_50910, Pdca_50970, Pdca_52740.
* 5-Hydroxy-L-tryptophan <=> Serotonin. 5-Hydroxy-L-tryptophan <=> Serotonin + CO2 (R02701, EC 4.1.1.28). Catalysed by aromatic-L-amino-acid/L-tryptophan decarboxylase: Pdca_29360, Pdca_29860.
* 3,4-Dihydroxy-L-phenylalanine <=> Dopamine. 3,4-Dihydroxy-L-phenylalanine <=> Dopamine + CO2 (R02080, EC 4.1.1.28). Catalysed by aromatic-L-amino-acid/L-tryptophan decarboxylase: Pdca_29360, Pdca_29860.
* 6-Phospho-D-gluconate <=> 2-Dehydro-3-deoxy-6-phospho-D-gluconate. 6-Phospho-D-gluconate <=> 2-Dehydro-3-deoxy-6-phospho-D-gluconate + H2O (R02036, EC 4.2.1.12). Catalysed by phosphogluconate dehydratase: edd (Pdca_35720).
* sn-Glycerol 3-phosphate <=> 1-Acyl-sn-glycerol 3-phosphate. sn-Glycerol 3-phosphate + Acyl-CoA <=> 1-Acyl-sn-glycerol 3-phosphate + CoA (R00851, EC 2.3.1.15). Catalysed by glycerol-3-phosphate O-acyltransferase: plsB (Pdca_44560).
* 1-Acyl-sn-glycerol 3-phosphate <=> Phosphatidate. Phosphatidate + CoA <=> 1-Acyl-sn-glycerol 3-phosphate + Acyl-CoA (R02241, EC 2.3.1.51). Catalysed by 1-acyl-sn-glycerol-3-phosphate acyltransferase: plsC_1 (Pdca_40440), plsC_2 (Pdca_43270), plsC_3 (Pdca_53290), plsC_4 (Pdca_66060).
* 1,2-Diacyl-sn-glycerol <=> Triacylglycerol. Triacylglycerol + CoA <=> 1,2-Diacyl-sn-glycerol + Acyl-CoA (R02251, EC 2.3.1.20). Catalysed by wax synthase / diacylglycerol O-acyltransferase: Pdca_44540, Pdca_56120.
* 2,5-Dioxopentanoate <=> 2-Oxoglutarate. 2,5-Dioxopentanoate + NADP+ + H2O <=> 2-Oxoglutarate + NADPH + H+ (R00264, EC 1.2.1.3). Catalysed by aldehyde dehydrogenase (NAD+): Pdca_05910, Pdca_20790, Pdca_29420, Pdca_37900, Pdca_38390, Pdca_39800, Pdca_47800, Pdca_50910, Pdca_50970, Pdca_52740.
* Sedoheptulose 7-phosphate <=> D-glycero-alpha-D-manno-Heptose 7-phosphate (R09769, EC 5.3.1.28). Catalysed by D-sedoheptulose 7-phosphate isomerase: gmhA.
* delta-Carotene <=> alpha-Carotene (R06962, EC 5.5.1.19). Catalysed by lycopene beta-cyclase: Pdca_32160.
* 3-(Methylthio)acryloyl-CoA <=> Methanethiol + Acetaldehyde. 3-(Methylthio)acryloyl-CoA + 2 H2O <=> Acetaldehyde + Methanethiol + CoA + CO2 (R10936, EC 4.2.1.155). Catalysed by (methylthio)acryloyl-CoA hydratase: paaG_4 (Pdca_17660).
* Prephenate <=> 3-(4-Hydroxyphenyl)pyruvate. Prephenate + NAD+ <=> 3-(4-Hydroxyphenyl)pyruvate + CO2 + NADH + H+ (R01728, EC 1.3.1.12). Catalysed by prephenate dehydrogenase: Pdca_03600.
* 1-Acylglycerol <=> Glycerol. 1-Acylglycerol + H2O <=> Glycerol + Fatty acid (R01351, EC 3.1.1.23). Catalysed by acylglycerol lipase: Pdca_06470.
* 4,5-Dihydroxyphthalate <=> 3,4-Dihydroxybenzoate. 4,5-Dihydroxyphthalate <=> 3,4-Dihydroxybenzoate + CO2 (R01635, EC 4.1.1.55). Catalysed by 4,5-dihydroxyphthalate decarboxylase: Pdca_37810.
* L-Arogenate <=> L-Phenylalanine. L-Arogenate <=> L-Phenylalanine + H2O + CO2 (R00691, EC 4.2.1.51). Catalysed by prephenate dehydratase: pheA.
* UDP-glucose <=> UDP-6-sulfoquinovose. UDP-glucose + Sulfite <=> UDP-6-sulfoquinovose + H2O (R05775, EC 3.13.1.1). Catalysed by UDP-sulfoquinovose synthase: qdb (Pdca_71280).
* O-Acetyl-L-serine + Hydrogen sulfide <=> L-Cysteine. O-Acetyl-L-serine + Hydrogen sulfide <=> L-Cysteine + Acetate (R00897, EC 2.5.1.47). Catalysed by cysteine synthase: cysK_2 (Pdca_14590).
* L-Ornithine <=> Putrescine. L-Ornithine <=> Putrescine + CO2 (R00670, EC 4.1.1.17). Catalysed by ornithine decarboxylase: speC (Pdca_33120).
* D-Arginine <=> 5-Guanidino-2-oxopentanoate. D-Arginine + Acceptor + H2O <=> 5-Guanidino-2-oxopentanoate + Ammonia + Reduced acceptor (R11018, EC 1.4.99.6). Catalysed by D-arginine dehydrogenase: Pdca_43650.
* UDP-alpha-D-galactose <=> UDP-alpha-D-galactofuranose (R00505, EC 5.4.99.9). Catalysed by UDP-galactopyranose mutase: glf (Pdca_01700).
* Hexadecanoic acid <=> Palmitoyl-CoA. ATP + Hexadecanoic acid + CoA <=> AMP + Palmitoyl-CoA + Diphosphate (R01280, EC 6.2.1.3). Catalysed by long-chain-fatty-acid---CoA ligase: Pdca_00250, Pdca_01550, Pdca_08510, Pdca_15060, fadD_1 (Pdca_20230), fadD_2 (Pdca_43350), fadD_3 (Pdca_60600), fadD_4 (Pdca_66820).
* Ubiquinone + NADH + H+ => Ubiquinol + NAD+. Ubiquinone + NADH + H+ + 4 H+ <=> Ubiquinol + NAD+ + 4 H+ (R11945, EC 7.1.1.2). Catalysed by NADH-quinone oxidoreductase subunit A: nuoA (Pdca_59900), Pdca_68860; NADH-quinone oxidoreductase subunit B: nuoB (Pdca_59890); NADH-quinone oxidoreductase subunit C: nuoC (Pdca_59880); NADH-quinone oxidoreductase subunit D: nuoD (Pdca_59870); NADH-quinone oxidoreductase subunit E: nuoE (Pdca_59860); NADH-quinone oxidoreductase subunit F: nuoF (Pdca_59850); NADH-quinone oxidoreductase subunit G: nuoG (Pdca_59840); NADH-quinone oxidoreductase subunit H: nuoH_1 (Pdca_25160), nuoH_2 (Pdca_59830), Pdca_68900; NADH-quinone oxidoreductase subunit I: nuoI (Pdca_59820); NADH-quinone oxidoreductase subunit J: Pdca_05460, nuoJ (Pdca_59810), Pdca_68910; NADH-quinone oxidoreductase subunit K: nuoK_1 (Pdca_59800); NADH-quinone oxidoreductase subunit L: Pdca_05480, nuoL (Pdca_59790), Pdca_68930; NADH-quinone oxidoreductase subunit M: ndhD (Pdca_05490), nuoM (Pdca_59780), Pdca_68940; NADH-quinone oxidoreductase subunit N: nuoN_1 (Pdca_05500), nuoN_2 (Pdca_59770), nuoN_3 (Pdca_68950); NAD(P)H-quinone oxidoreductase subunit 4L: Pdca_05470, nuoK_2 (Pdca_68920).
* D-Ribose 5-phosphate <=> 5-Phospho-alpha-D-ribose 1-diphosphate. ATP + D-Ribose 5-phosphate <=> AMP + 5-Phospho-alpha-D-ribose 1-diphosphate (R01049, EC 2.7.6.1). Catalysed by ribose-phosphate pyrophosphokinase: prsA (Pdca_09760), prs (Pdca_20880).
* D-Ribose 5-phosphate + D-Glyceraldehyde 3-phosphate + L-Glutamine <=> Pyridoxal phosphate. D-Ribose 5-phosphate + D-Glyceraldehyde 3-phosphate + L-Glutamine <=> Pyridoxal phosphate + L-Glutamate + 3 H2O + Orthophosphate (R10089, EC 4.3.3.6). Catalysed by pyridoxal 5'-phosphate synthase pdxS subunit: pdxS (Pdca_30610); pyridoxal 5'-phosphate synthase pdxT subunit: pdxT (Pdca_30740).
* 2-Oxoadipate <=> Glutaryl-CoA. 2-Oxoadipate + CoA + NAD+ <=> Glutaryl-CoA + CO2 + NADH + H+ (R01933, EC 1.2.1.-). Catalysed by dihydrolipoyl dehydrogenase: pdhD_1, lpdA.
* Malonyl-[acyl-carrier protein] + Hexadecanoyl-[acp] <=> 3-Oxostearoyl-[acp]. Hexadecanoyl-[acp] + Malonyl-[acyl-carrier protein] <=> 3-Oxostearoyl-[acp] + Acyl-carrier protein + CO2 (R07762, EC 2.3.1.179). Catalysed by 3-oxoacyl-[acyl-carrier-protein] synthase II: fabF.
* 3-Oxostearoyl-[acp] <=> (3R)-3-Hydroxyoctadecanoyl-[acyl-carrier protein]. 3-Oxostearoyl-[acp] + NADPH + H+ <=> (3R)-3-Hydroxyoctadecanoyl-[acyl-carrier protein] + NADP+ (R07763, EC 1.1.1.100). Catalysed by 3-oxoacyl-[acyl-carrier protein] reductase: Pdca_03710, Pdca_07740, Pdca_08170, fabG_2, fabG_4, fabG_5, fabG_6, Pdca_26420, Pdca_32750, Pdca_35380, Pdca_37160, Pdca_39730, Pdca_47730, Pdca_49040, Pdca_53840, fabG_12.
* Retinol <=> Retinal. Retinol + NAD+ <=> Retinal + NADH + H+ (R02124, EC 1.1.1.1). Catalysed by S-(hydroxymethyl)glutathione dehydrogenase / alcohol dehydrogenase: Pdca_29430, Pdca_39810; alcohol dehydrogenase, propanol-preferring: Pdca_27050, Pdca_39410.
* CoA <=> Acyl-carrier protein. CoA + Apo-[acyl-carrier protein] <=> Adenosine 3',5'-bisphosphate + Acyl-carrier protein (R01625, EC 2.7.8.-). Catalysed by 4'-phosphopantetheinyl transferase: Pdca_26180, Pdca_43670.
* Acyl-carrier protein <=> Pantetheine 4'-phosphate. Acyl-carrier protein + H2O <=> Pantetheine 4'-phosphate + Apo-[acyl-carrier protein] (R01623, EC 3.1.4.14). Catalysed by [acyl-carrier-protein] phosphodiesterase: Pdca_24920.
* Acetoacetyl-CoA <=> Acetoacetate. Succinyl-CoA + Acetoacetate <=> Succinate + Acetoacetyl-CoA (R00410, EC 2.8.3.5). Catalysed by 3-oxoacid CoA-transferase subunit A: scoA (Pdca_43620); 3-oxoacid CoA-transferase subunit B: scoB (Pdca_43630).
* Acetoacetyl-CoA <=> Acetoacetate. ATP + Acetoacetate + CoA <=> AMP + Diphosphate + Acetoacetyl-CoA (R01357, EC 6.2.1.16). Catalysed by acetoacetyl-CoA synthetase: acsA_1 (Pdca_02490), Pdca_13170, acsA_2 (Pdca_17670).
* Acetoacetyl-CoA <=> (S)-3-Hydroxybutanoyl-CoA. (S)-3-Hydroxybutanoyl-CoA + NADP+ <=> Acetoacetyl-CoA + NADPH + H+ (R01976, EC 1.1.1.157). Catalysed by 3-hydroxybutyryl-CoA dehydrogenase: Pdca_32670, paaH, Pdca_61620, Pdca_61800.
* (S)-3-Hydroxybutanoyl-CoA <=> (R)-3-Hydroxybutanoyl-CoA (R03276, EC 5.1.2.3). Catalysed by 3-hydroxyacyl-CoA dehydrogenase / enoyl-CoA hydratase / 3-hydroxybutyryl-CoA epimerase: fadB_1.
* (R)-3-Hydroxybutanoyl-CoA <=> Poly-beta-hydroxybutyrate. n (R)-3-Hydroxybutanoyl-CoA <=> Poly-beta-hydroxybutyrate + n CoA (R04254, EC 2.3.1.304). Catalysed by poly[(R)-3-hydroxyalkanoate] polymerase subunit PhaC: Pdca_26890, Pdca_40970, Pdca_41450.
* Butanoyl-CoA <=> Crotonoyl-CoA. Butanoyl-CoA + NADP+ <=> Crotonoyl-CoA + NADPH + H+ (R09738, EC 1.3.1.86). Catalysed by crotonyl-CoA reductase: qor_4 (Pdca_54450).
* 3-Oxopropanoate <=> beta-Alanine. beta-Alanine + 2-Oxoglutarate <=> 3-Oxopropanoate + L-Glutamate (R00908, EC 2.6.1.19). Catalysed by 4-aminobutyrate aminotransferase: gabT.
* Propanoyl-CoA <=> 2-Methylacetoacetyl-CoA. Propanoyl-CoA + Acetyl-CoA <=> CoA + 2-Methylacetoacetyl-CoA (R00927, EC 2.3.1.16). Catalysed by acetyl-CoA acyltransferase: fadA_1, fadA_2, Pdca_35890, Pdca_39720, fadA_3.
* Propanoyl-CoA <=> Enzyme N6-(S-propyldihydrolipoyl)lysine. Propanoyl-CoA + Enzyme N6-(dihydrolipoyl)lysine <=> CoA + Enzyme N6-(S-propyldihydrolipoyl)lysine (R10998, EC 2.3.1.168). Catalysed by 2-oxoisovalerate dehydrogenase E2 component (dihydrolipoyl transacylase): Pdca_36120, Pdca_67430.
* 2-Chloro-3-oxoadipate <=> 2,5-Dichloro-4-oxohex-2-enedioate. 2,5-Dichloro-4-oxohex-2-enedioate + 2 NADH + 2 H+ <=> 2-Chloro-3-oxoadipate + Hydrochloric acid + 2 NAD+ (R06848, EC 1.3.1.32). Catalysed by maleylacetate reductase: Pdca_03790, Pdca_45410.
* 2,5-Dichloro-4-oxohex-2-enedioate <=> 2,5-Dichloro-carboxymethylenebut-2-en-4-olide. 2,5-Dichloro-carboxymethylenebut-2-en-4-olide + H2O <=> 2,5-Dichloro-4-oxohex-2-enedioate (R06835, EC 3.1.1.45). Catalysed by carboxymethylenebutenolidase: Pdca_42270.
* L-Glutamate <=> L-Glutamine. L-Glutamine + H2O <=> L-Glutamate + Ammonia (R00256, EC 3.5.1.2, 6.3.5.5). Catalysed by glutaminase: glsA (Pdca_21130), Pdca_33730, Pdca_33740; carbamoyl-phosphate synthase large subunit: carB, Pdca_53080; carbamoyl-phosphate synthase small subunit: Pdca_31470; phosphoribosylformylglycinamidine synthase subunit PurQ / glutaminase: purQ.
* L-Glutamate <=> D-Glutamate (R00260, EC 5.1.1.3). Catalysed by glutamate racemase: murI (Pdca_14370).
* 2-Oxoglutarate <=> L-Glutamate. 2 L-Glutamate + NADP+ <=> L-Glutamine + 2-Oxoglutarate + NADPH + H+ (R00114, EC 1.4.1.13). Catalysed by glutamate synthase (NADPH) large chain: gltB_1, gltB_2; glutamate synthase (NADPH) small chain: gltD.
* L-Glutamate <=> (S)-1-Pyrroline-5-carboxylate. (S)-1-Pyrroline-5-carboxylate + NAD+ + 2 H2O <=> L-Glutamate + NADH + H+ (R00707, EC 1.2.1.88). Catalysed by RHH-type transcriptional regulator, proline utilization regulon repressor / proline dehydrogenase / delta 1-pyrroline-5-carboxylate dehydrogenase: Pdca_25460.
* 2-Oxoglutarate <=> L-Glutamate. L-Glutamate + NAD+ + H2O <=> 2-Oxoglutarate + Ammonia + NADH + H+ (R00243, EC 1.4.1.2, 1.4.1.3). Catalysed by glutamate dehydrogenase (NAD(P)+): Pdca_44190; glutamate dehydrogenase: Pdca_17900.
* Glycine + 2-Oxoglutarate <=> Glyoxylate + L-Glutamate. Glycine + H2O + Oxygen <=> Glyoxylate + Ammonia + Hydrogen peroxide (R00366, EC 1.4.3.3). Catalysed by D-amino-acid oxidase: Pdca_60840.
* 2-Hydroxy-3-oxopropanoate <=> 2-Dehydro-3-deoxy-D-glucarate. 2-Hydroxy-3-oxopropanoate + Pyruvate <=> 2-Dehydro-3-deoxy-D-glucarate (R03277, EC 4.1.2.20). Catalysed by 2-dehydro-3-deoxyglucarate aldolase: Pdca_05810.
* L-erythro-4-Hydroxyglutamate <=> L-1-Pyrroline-3-hydroxy-5-carboxylate. L-1-Pyrroline-3-hydroxy-5-carboxylate + NAD+ + 2 H2O <=> L-erythro-4-Hydroxyglutamate + NADH + H+ (R04444, EC 1.2.1.88). Catalysed by RHH-type transcriptional regulator, proline utilization regulon repressor / proline dehydrogenase / delta 1-pyrroline-5-carboxylate dehydrogenase: Pdca_25460.
* L-erythro-4-Hydroxyglutamate <=> L-1-Pyrroline-3-hydroxy-5-carboxylate. L-1-Pyrroline-3-hydroxy-5-carboxylate + NADP+ + 2 H2O <=> L-erythro-4-Hydroxyglutamate + NADPH + H+ (R04445, EC 1.2.1.88). Catalysed by RHH-type transcriptional regulator, proline utilization regulon repressor / proline dehydrogenase / delta 1-pyrroline-5-carboxylate dehydrogenase: Pdca_25460.
* L-erythro-4-Hydroxyglutamate <=> L-4-Hydroxyglutamate semialdehyde. L-erythro-4-Hydroxyglutamate + NADH + H+ <=> L-4-Hydroxyglutamate semialdehyde + NAD+ + H2O (R05051, EC 1.2.1.88). Catalysed by RHH-type transcriptional regulator, proline utilization regulon repressor / proline dehydrogenase / delta 1-pyrroline-5-carboxylate dehydrogenase: Pdca_25460.
* Glyoxylate <=> Glycolate. Glycolate + Acceptor <=> Glyoxylate + Reduced acceptor (R00476, EC 1.1.99.14). Catalysed by glycolate dehydrogenase FAD-linked subunit: Pdca_13350, dld, glcD, Pdca_22770; glycolate dehydrogenase FAD-binding subunit: Pdca_18080; glycolate dehydrogenase iron-sulfur subunit: glcF.
* L-Serine + Glyoxylate <=> Glycine + Hydroxypyruvate. L-Serine + Pyruvate <=> Hydroxypyruvate + L-Alanine (R00585, EC 2.6.1.51). Catalysed by alanine-glyoxylate transaminase / serine-glyoxylate transaminase / serine-pyruvate transaminase: Pdca_43920.
* Hydroxypyruvate <=> 2-Hydroxy-3-oxopropanoate (R01394, EC 5.3.1.22). Catalysed by hydroxypyruvate isomerase: Pdca_36570.
* Glycine <=> L-Threonine. L-Threonine <=> Glycine + Acetaldehyde (R00751, EC 4.1.2.48). Catalysed by threonine aldolase: ltaA (Pdca_04820).
* Ammonia <=> Carbamoyl phosphate. ATP + Ammonia + HCO3- <=> ADP + Carbamoyl phosphate + H2O (R00150, EC 2.7.2.2). Catalysed by carbamate kinase: Pdca_02960, Pdca_54690.
* Carbamoyl phosphate + Oxamate <=> Oxalureate. Carbamoyl phosphate + Oxamate <=> Orthophosphate + Oxalureate (R02937, EC 2.1.3.5). Catalysed by oxamate carbamoyltransferase subunit AllF: Pdca_54700.
* alpha-Aminopropiononitrile <=> Alanine. alpha-Aminopropiononitrile + 2 H2O <=> Alanine + Ammonia (R03542, EC 3.5.5.1). Catalysed by nitrilase: Pdca_63180.
* gamma-Amino-gamma-cyanobutanoate <=> Glutamate. gamma-Amino-gamma-cyanobutanoate + 2 H2O <=> Glutamate + Ammonia (R01887, EC 3.5.5.1). Catalysed by nitrilase: Pdca_63180.
* Pyruvate <=> (S)-Lactate. (S)-Lactate + 2 Ferricytochrome c <=> Pyruvate + 2 Ferrocytochrome c + 2 H+ (R00196, EC 1.1.2.3). Catalysed by L-lactate dehydrogenase (cytochrome): lldD (Pdca_56150).
* (S)-Lactate <=> Acetate. (S)-Lactate + Oxygen <=> Acetate + CO2 + H2O (R00319, EC 1.13.12.4). Catalysed by lactate 2-monooxygenase: Pdca_46180.
* Acetate <=> Acetyl adenylate. ATP + Acetate <=> Diphosphate + Acetyl adenylate (R00316, EC 6.2.1.1). Catalysed by acetyl-CoA synthetase: acs_1, acs_2, acs_3, Pdca_49030, Pdca_62990, Pdca_63290.
* Acetyl adenylate <=> Acetyl-CoA. Acetyl adenylate + CoA <=> AMP + Acetyl-CoA (R00236, EC 6.2.1.1). Catalysed by acetyl-CoA synthetase: acs_1, acs_2, acs_3, Pdca_49030, Pdca_62990, Pdca_63290.
* Acetaldehyde <=> Acetate. Acetaldehyde + NAD+ + H2O <=> Acetate + NADH + H+ (R00710, EC 1.2.1.3). Catalysed by aldehyde dehydrogenase (NAD+): Pdca_05910, Pdca_20790, Pdca_29420, Pdca_37900, Pdca_38390, Pdca_39800, Pdca_47800, Pdca_50910, Pdca_50970, Pdca_52740.
* Acetaldehyde <=> Acetate. Acetaldehyde + NADP+ + H2O <=> Acetate + NADPH + H+ (R00711, EC 1.2.1.-). Catalysed by aldehyde dehydrogenase: Pdca_63650.
* alpha-D-Ribose 1-methylphosphonate 5-triphosphate <=> alpha-D-Ribose 1-methylphosphonate 5-phosphate. alpha-D-Ribose 1-methylphosphonate 5-triphosphate + H2O <=> alpha-D-Ribose 1-methylphosphonate 5-phosphate + Diphosphate (R10186, EC 3.6.1.63). Catalysed by alpha-D-ribose 1-methylphosphonate 5-triphosphate diphosphatase: phnM (Pdca_70330).
* (R)-Lactate <=> Methylglyoxal. (R)-Lactate <=> Methylglyoxal + H2O (R09796, EC 4.2.1.130). Catalysed by D-lactate dehydratase / protein deglycase: hchA (Pdca_36460).
* Acetyl phosphate <=> Acetate. Acetyl phosphate + H2O <=> Acetate + Orthophosphate (R00317, EC 3.6.1.7). Catalysed by acylphosphatase: acyP (Pdca_18630).
* Pyruvate <=> (R)-Lactate. (R)-Lactate + Acceptor <=> Pyruvate + Reduced acceptor (R00297, EC 1.1.99.6). Catalysed by D-lactate dehydrogenase: Pdca_44830.
* Pyruvate <=> L-Cysteine. L-Cysteine + H2O <=> Hydrogen sulfide + Pyruvate + Ammonia (R00782, EC 4.4.1.1, 4.4.1.13, 4.4.1.28). Catalysed by cystathionine gamma-lyase: Pdca_53270; cysteine-S-conjugate beta-lyase: Pdca_57100; L-cysteine desulfidase: cysK_2.
* L-Cystine <=> Thiocysteine. L-Cystine + H2O <=> Pyruvate + Ammonia + Thiocysteine (R02408, EC 4.4.1.1, 4.4.1.13). Catalysed by cystathionine gamma-lyase: Pdca_53270; cysteine-S-conjugate beta-lyase: Pdca_57100.
* D-Alanine <=> D-Alanyl-D-alanine. ATP + 2 D-Alanine <=> ADP + Orthophosphate + D-Alanyl-D-alanine (R01150, EC 6.3.2.4). Catalysed by D-alanine-D-alanine ligase: ddlA_1 (Pdca_17990), ddlA_2 (Pdca_68260).
* Pyruvate <=> Mercaptopyruvate. Mercaptopyruvate + Thioredoxin <=> Hydrogen sulfide + Pyruvate + Thioredoxin disulfide (R03105, EC 2.8.1.2). Catalysed by thiosulfate/3-mercaptopyruvate sulfurtransferase: Pdca_05180, Pdca_22760, sseA (Pdca_23370), Pdca_42510, Pdca_56820.
* D-Cysteine <=> Pyruvate. D-Cysteine + H2O <=> Hydrogen sulfide + Ammonia + Pyruvate (R01874, EC 4.4.1.15). Catalysed by D-cysteine desulfhydrase: Pdca_54790.
* L-Cysteine + [Enzyme]-cysteine <=> [Enzyme]-S-sulfanylcysteine. [Enzyme]-cysteine + L-Cysteine <=> [Enzyme]-S-sulfanylcysteine + L-Alanine (R07460, EC 2.8.1.7). Catalysed by cysteine desulfurase: iscS (Pdca_53740).
* 3-Sulfino-L-alanine <=> Hypotaurine. 3-Sulfino-L-alanine <=> Hypotaurine + CO2 (R02466, EC 4.1.1.15). Catalysed by glutamate decarboxylase: Pdca_32400.
* Taurine <=> L-Cysteate. L-Cysteate <=> Taurine + CO2 (R01682, EC 4.1.1.15). Catalysed by glutamate decarboxylase: Pdca_32400.
* Phosphoenolpyruvate <=> Pyruvate. Nucleoside triphosphate + Pyruvate <=> NDP + Phosphoenolpyruvate (R02320, EC 2.7.1.40). Catalysed by pyruvate kinase: pyk.
* Phosphoenolpyruvate <=> Enolpyruvoyl-2-diphospho-5'-guanosine. Phosphoenolpyruvate + GTP <=> Enolpyruvoyl-2-diphospho-5'-guanosine + Diphosphate (R12646, EC 2.7.7.105). Catalysed by 2-phospho-L-lactate/phosphoenolpyruvate guanylyltransferase: cofC.
* Enolpyruvoyl-2-diphospho-5'-guanosine <=> Dehydro coenzyme F420-0. Enolpyruvoyl-2-diphospho-5'-guanosine + 7,8-Didemethyl-8-hydroxy-5-deazariboflavin <=> GMP + Dehydro coenzyme F420-0 (R12648, EC 2.7.8.28). Catalysed by LPPG:FO 2-phospho-L-lactate transferase: cofD.
* Dehydro coenzyme F420-0 <=> Coenzyme F420-0. Coenzyme F420-0 + FMN <=> Dehydro coenzyme F420-0 + Reduced FMN (R12720, EC 1.3.8.17). Catalysed by dehydro coenzyme F420 reductase / coenzyme F420-0:L-glutamate ligase / coenzyme F420-1:gamma-L-glutamate ligase: Pdca_56440.
* Oxaloacetate <=> L-Aspartate. L-Aspartate + H2O + Oxygen <=> Oxaloacetate + Ammonia + Hydrogen peroxide (R00357, EC 1.4.3.16). Catalysed by L-aspartate oxidase: nadB.
* Glycine <=> N,N-Dimethylglycine. 2 S-Adenosyl-L-methionine + Glycine <=> 2 S-Adenosyl-L-homocysteine + N,N-Dimethylglycine (R10060, EC 2.1.1.156). Catalysed by glycine/sarcosine N-methyltransferase: Pdca_14800.
* 2-Oxoglutarate <=> Succinyl-CoA. 2-Oxoglutarate + CoA + NAD+ <=> Succinyl-CoA + CO2 + NADH + H+ (R08549, EC 1.2.1.105). Catalysed by dihydrolipoyl dehydrogenase: pdhD_1, lpdA; multifunctional 2-oxoglutarate metabolism enzyme: kgd.
* D-Glutamate <=> D-Glutamine. D-Glutamine + H2O <=> D-Glutamate + Ammonia (R01579, EC 3.5.1.2). Catalysed by glutaminase: glsA, Pdca_33730, Pdca_33740; phosphoribosylformylglycinamidine synthase subunit PurQ / glutaminase: purQ.
* (3S)-Citramalyl-CoA <=> Itaconyl-CoA. (3S)-Citramalyl-CoA <=> Itaconyl-CoA + H2O (R02491, EC 4.2.1.56). Catalysed by itaconyl-CoA hydratase: Pdca_22270.
* (3S)-Citramalyl-CoA <=> (S)-2-Methylmalate. Succinyl-CoA + (S)-2-Methylmalate <=> Succinate + (3S)-Citramalyl-CoA (R03154, EC 2.8.3.22). Catalysed by itaconate CoA-transferase: Pdca_48960, Pdca_66680.
* 5'-Methylthioadenosine <=> 5'-S-Methyl-5'-thioinosine. 5'-Methylthioadenosine + H2O <=> 5'-S-Methyl-5'-thioinosine + Ammonia (R09660, EC 3.5.4.31). Catalysed by 5-methylthioadenosine/S-adenosylhomocysteine deaminase: mtaD (Pdca_33880), Pdca_67800.
* Succinate semialdehyde <=> 2,4-Dihydroxyhept-2-enedioate. Succinate semialdehyde + Pyruvate <=> 2,4-Dihydroxyhept-2-enedioate (R01647, EC 4.1.2.52). Catalysed by 4-hydroxy-2-oxoheptanedioate aldolase: Pdca_35160, Pdca_42010, Pdca_50790, hpaI (Pdca_65250).
* 2-Hydroxy-2,4-pentadienoate <=> 2-Hydroxy-6-oxonona-2,4-diene-1,9-dioate. 2-Hydroxy-2,4-pentadienoate + Succinate <=> 2-Hydroxy-6-oxonona-2,4-diene-1,9-dioate + H2O (R02603, EC 3.7.1.14). Catalysed by 2-hydroxy-6-oxonona-2,4-dienedioate hydrolase: Pdca_37920, Pdca_66970.
